D-alanine metabolism in Mus musculus
Subsystem of RAW264_7_without metabolites (mabouelkheirdepauw/modelwithoutmetabolites), a genome-scale metabolic model of Mus musculus. It holds 3 reactions and 3 genes.

- D-Alanine [cytoplasm] => D-Alanine [peroxisome]. D-Alanine transport to perixosome, no gene assigned.
- D-Alanine + H2O + O2 => Hydrogen peroxide + Ammonium + Pyruvate in the peroxisome. D-Alanine Oxidase (x) (EC 1.4.3.19, 1.4.3.3), encoded by Dao.
- H+ [cytoplasm] + Pyruvate [cytoplasm] <=> H+ [peroxisome] + Pyruvate [peroxisome]. Pyruvate peroxisomal transport via proton symport, encoded by (Slc16a1) or (Slc16a7).